1307428.4 (emmamglass/Bacterial_Pathogens_GENRE_Database): Cysteine and methionine metabolism
Organism: Fusobacterium nucleatum subsp. nucleatum ChDC F316
20 reactions and 21 genes.
The model file names no subsystems; reactions are grouped by the subsystem or pathway that their identifiers have in BiGG, VMH, KEGG or MetaCyc, so a group may be only a fragment of its pathway.
The model names genes by KEGG entries, such as fus:HMPREF0409_00604. These are probably homologs, not this organism's own genes.

- 5-Methylthioadenosine + H2O ⇌ Adenine + 5-Methylthio-D-ribose in the cytosol. 5'-methylthioadenosine nucleosidase (EC 3.2.2.16, 3.2.2.9), encoded by fus:HMPREF0409_00604 or fnu:FN1015.
- H2O + S-Adenosyl-homocysteine ⇌ S-Ribosylhomocysteine + Adenine in the cytosol. S-Adenosyl-L-homocysteine homocysteinylribohydrolase (EC 3.2.2.9), encoded by fus:HMPREF0409_00604 or fnu:FN1015.
- ATP + 5-Methylthio-D-ribose → methylthioribose-1-phosphate + ADP + H+ in the cytosol. ATP:S5-methyl-5-thio-D-ribose 1-phosphotransferase (EC 2.7.1.100), encoded by fnu:FN1412.
- methylthioribose-1-phosphate ⇌ methylthioribulose-1-phosphate in the cytosol. 5-Methylthio-5-deoxy-D-ribose-1-phosphate ketol-isomerase (EC 5.3.1.23), encoded by fnu:FN1413.
- L-Cystine + H2O ⇌ Thiocysteine + NH3 + Pyruvate in the cytosol. L-Cystine L-Cysteine-Lyase (Deaminating) (EC 4.4.1.1, 4.4.1.8), encoded by fnu:FN0625.
- (2R)-2-azaniumyl-4-{[(2R)-2-azaniumyl-2-carboxylatoethyl]sulfanyl}butanoate + H2O → NH3 + Pyruvate + Homocysteine in the cytosol. Beta-cystathionase (EC 4.4.1.8), encoded by fnu:FN0625.
- Homocysteine + 5-Methyltetrahydrofolate ⇌ L-Methionine + Tetrahydrofolate in the cytosol. 5-Methyltetrahydrofolate:L-homocysteine S-methyltransferase (EC 2.1.1.13), encoded by daa:AKL17_2636 or fnu:FN0163.
- H2O + L-Methionine → MTTL + NH3 + 2-Oxobutyrate in the cytosol. L-Methionine methanethiol-lyase (deaminating) (EC 4.4.1.11), encoded by cbi:CLJ_B0032 or fnu:FN1419.
- 4-methylthio 2-oxobutyrate + L-Glutamate ⇌ 2-Oxoglutarate + L-Methionine in the cytosol. 2-keto-4-methylthiobutyrate transamination (EC 2.6.1.5, 2.6.1.57), encoded by fne:FSDG_00057.
- L-Cysteate + 2-Oxoglutarate ⇌ 3-Sulfopyruvate + L-Glutamate in the cytosol. L-Cysteate:2-oxoglutarate aminotransferase (EC 2.6.1.1), encoded by aman:B6F84_11190 or fnu:FN1152.
- 3-Sulfinoalanine + 2-Oxoglutarate ⇌ 3-Sulfinopyruvate + L-Glutamate in the cytosol. 3-Sulfino-L-Alanine:2-Oxoglutarate Aminotransferase (EC 2.6.1.1), encoded by aman:B6F84_11190 or fnu:FN1152.
- Mercaptopyruvate + L-Glutamate ⇌ 2-Oxoglutarate + L-Cysteine in the cytosol. CGT (EC 2.6.1.1, 2.6.1.3), encoded by aman:B6F84_11190 or fnu:FN1152.
- H2O + L-Cysteine → H2S + NH3 + Pyruvate + H+ in the cytosol. L-Cysteine Hydrogen-Sulfide-Lyase (Deaminating; Pyruvate-Forming) (EC 4.1.99.1, 4.4.1.1, 4.4.1.28), encoded by mig:Metig_0767 or fnu:FN0625.
- H2S + O-Acetyl-L-serine → Acetate + L-Cysteine in the cytosol. Cysteine Synthase (EC 2.5.1.47, 2.5.1.65), encoded by fnu:FN1220 or fnu:FN1055.
- H2O + ATP + L-Methionine → Phosphate + PPi + S-Adenosyl-L-methionine + H+ in the cytosol. Methionine Adenosyltransferase (EC 2.5.1.6), encoded by fnu:FN0355.
- DNA cytosine + S-Adenosyl-L-methionine ⇌ DNA 5-methylcytosine + S-Adenosyl-homocysteine + H+ in the cytosol. DNA (cytosine-5-)-methyltransferase (EC 2.1.1.37), encoded by paco:AACT_1065 or mbh:MMB_0688.
- 3-Mercaptolactate + NAD ⇌ NADH + H+ + Mercaptopyruvate in the cytosol. 3-Mercaptolactate:NAD+ oxidoreductase (EC 1.1.1.27), encoded by fnu:FN1169.
- L-Serine ⇌ Dehydroalanine + H2O in the cytosol. L-Serine hydro-lyase (deaminating) (EC 4.3.1.17), encoded by fnu:FN1106.
- Succinyl-CoA + L-Homoserine → O-Succinyl-L-homoserine + CoA in the cytosol. Homoserine O-Succinyltransferase (EC 2.3.1.46), encoded by meye:TL18_05865.
- Acetyl-CoA + L-Homoserine → O-Acetyl-L-homoserine + CoA in the cytosol. Acetyl-CoA:L-homoserine O-acetyltransferase (EC 2.3.1.31), encoded by meye:TL18_05865.

Genes: daa:AKL17_2636, fnu:FN0163, fnu:FN1412, aman:B6F84_11190, fnu:FN1152, fnu:FN1413, fus:HMPREF0409_00604, fnu:FN1015, mig:Metig_0767, fnu:FN0625, fnu:FN1220, fnu:FN1055, cbi:CLJ_B0032, fnu:FN1419, fne:FSDG_00057, fnu:FN0355, paco:AACT_1065, mbh:MMB_0688, fnu:FN1169, fnu:FN1106, meye:TL18_05865